One subsystem of AGORA2 Enterococcus faecium E1185, a genome-scale metabolic model of Enterococcus faecium E1185, version 2.01: 12 reactions and 13 genes.

1. L-arabinitol:NADP oxidoreductase, EC 1.1.1.21
   L-arabinitol + NADP+ <=> L-arabinose + H+ + NADPH  (cytosol)
   Genes: OGU_RS12180

2. L-arabinose isomerase, EC 5.3.1.4
   L-arabinose <=> L-Ribulose  (cytosol)
   Genes: OGU_RS14145

3. glucuronate isomerase (D-glucuronate), EC 5.3.1.12
   D-glucuronate <=> D-Fructuronate  (cytosol)
   Genes: OGU_RS13085

4. Mannonate oxidoreductase, EC 1.1.1.57
   D-Mannonate + NAD+ <=> D-Fructuronate + H+ + NADH  (cytosol)
   Genes: OGU_RS10465

5. glucuronate isomerase (D-galacturonate), EC 5.3.1.12
   D-Galacturonate <=> D-Tagaturonate  (cytosol)
   Genes: OGU_RS13085

6. tagaturonate reductase, EC 1.1.1.58
   D-Altronate + NAD+ <=> H+ + NADH + D-Tagaturonate  (cytosol)
   Genes: OGU_RS13095

7. D-mannonate hydrolyase, EC 4.2.1.8
   D-Mannonate => 2-Dehydro-3-deoxy-D-gluconate + H2O  (cytosol)
   Genes: OGU_RS10470

8. 2-dehydro-3-deoxygluconokinase, EC 2.7.1.178, 2.7.1.45
   2-Dehydro-3-deoxy-D-gluconate + ATP => 2-Dehydro-3-deoxy-D-gluconate 6-phosphate + ADP + H+  (cytosol)
   Genes: OGU_RS15920

9. L-ribulose-5-phosphate 3-epimerase, EC 5.1.3.22, 5.-.-.-
   L-Ribulose 5-phosphate <=> L-Xylulose 5-phosphate  (cytosol)
   Genes: 1138891.3.2473_38.peg

10. L-ribulose-phosphate 4-epimerase, EC 5.1.3.4
   L-Ribulose 5-phosphate <=> D-xylulose 5-phosphate(2-)  (cytosol)
   Genes: OGU_RS19040 or OGU_RS14140 or OGU_RS12490

11. Rhamnulokinase, EC 2.7.1.5
   ATP + L-xylulose <=> ADP + H+ + L-Xylulose 1-phosphate  (cytosol)
   Genes: OGU_RS15885

12. UDPglucoseNAD+ oxidoreductase, EC 1.1.1.22
   H2O + 2 NAD+ + UDPglucose <=> 3 H+ + 2 NADH + UDP-D-glucuronate  (cytosol)
   Genes: OGU_RS19885

Genes: OGU_RS12180, OGU_RS14145, OGU_RS15920, OGU_RS13085, OGU_RS10465, OGU_RS10470, 1138891.3.2473_38.peg, OGU_RS19040, OGU_RS14140, OGU_RS12490, OGU_RS15885, OGU_RS13095, OGU_RS19885

Subsystem: Pentose and glucuronate interconversions